One subsystem of 1203465.3 (emmamglass/ProbioticsAndWomensHealth), a genome-scale metabolic model of Bacteroides timonensis AP1: 4 reactions and 4 genes.
The model file names no subsystems; reactions are grouped by the subsystem or pathway that their identifiers have in BiGG, VMH, KEGG or MetaCyc, so a group may be only a fragment of its pathway.
Identifiers like pdz:HHA33_11055 are KEGG genes, often of other species, which seem to stand in for this genome's matching genes.

- dTDP-4-amino-4,6-dideoxy-D-glucose + 2-Oxoglutarate <-> L-Glutamate + dTDP-4-oxo-6-deoxy-D-glucose in the cytosol. dTDP-4-amino-4,6-dideoxy-D-glucose:2-oxoglutarate aminotransferase (EC 2.6.1.33), encoded by pdz:HHA33_11055 or esh:C1N69_14925.
- dTDP-4-oxo-6-deoxy-D-glucose -> dTDP 1-ester with (6R)-5,6-dihydro-4-hydroxy-6-methyl-5-oxo-2H-pyran + H2O in the cytosol. rxn04290 (EC 4.2.1.-), encoded by bcel:BcellWH2_04965.
- dTDP-4-oxo-6-deoxy-D-glucose -> dTDP-3,4-dioxo-2,6-dideoxy-D-glucose + H2O in the cytosol. rxn06929 (EC 4.2.1.-, 4.2.1.159), encoded by bcel:BcellWH2_04965.
- NADPH + H+ + dTDP-3,4-dioxo-2,6-dideoxy-D-glucose <-> dTDP-4-oxo-2,6-dideoxy-D-glucose + NADP in the cytosol. dTDP-4-oxo-2,6-dideoxy-D-glucose:NADP+ 3-oxidoreductase (EC 1.1.1.-), encoded by bcel:BcellWH2_00544.

Subsystem: Polyketide sugar unit biosynthesis